Glycerolipid metabolism - Chlamydia psittaci CP3
KEGG pathway cpsc00561
Organism: Chlamydia psittaci CP3 (Prokaryotes > Bacteria > Chlamydiota > Chlamydia)
Derived from the reference map by orthology, which does not show that the pathway is active here.
Class: Metabolism > Lipid metabolism

Triacylglycerol biosynthesis (module M00089, partly present):
1) sn-Glycerol 3-phosphate => 1-Acyl-sn-glycerol 3-phosphate. sn-Glycerol 3-phosphate + Acyl-CoA <=> 1-Acyl-sn-glycerol 3-phosphate + CoA (R00851, EC 2.3.1.15). Catalysed by glycerol-3-phosphate O-acyltransferase: B711_0928.
2) 1-Acyl-sn-glycerol 3-phosphate => Phosphatidate. Phosphatidate + CoA <=> 1-Acyl-sn-glycerol 3-phosphate + Acyl-CoA (R02241, EC 2.3.1.51). Catalysed by 1-acyl-sn-glycerol-3-phosphate acyltransferase: B711_0201, B711_0962.
3) Phosphatidate => 1,2-Diacyl-sn-glycerol. Reaction R02239. No gene is listed for this step.
4) 1,2-Diacyl-sn-glycerol => Triacylglycerol. Reaction R02251. No gene is listed for this step.

Further reactions:
* Acyl-[acyl-carrier protein] => Acyl phosphate. Acyl-[acyl-carrier protein] + Orthophosphate <=> Acyl phosphate + Acyl-carrier protein (R12240, EC 2.3.1.274). Catalysed by phosphate acyltransferase: B711_0924.
